Pathway: Phenylalanine metabolism - Streptococcus iniae SF1
KEGG pathway sik00360
Organism: Streptococcus iniae SF1 (Prokaryotes > Bacteria > Bacilli > Streptococcus)
Genes are placed on KEGG's reference pathway by orthology. The organism may not use every step.
Class: Metabolism > Amino acid metabolism

Reactions:
Phenylpyruvate <=> L-Phenylalanine. L-Phenylalanine + 2-Oxoglutarate <=> Phenylpyruvate + L-Glutamate (R00694, EC 2.6.1.9). Catalysed by histidinol-phosphate aminotransferase: K710_1308.
2-Phenylacetamide => Phenylacetic acid. 2-Phenylacetamide + H2O <=> Phenylacetic acid + Ammonia (R02540, EC 3.5.1.4). Catalysed by amidase: K710_0855, K710_0273.
